One subsystem of Path2Models BMID000000142109, a genome-scale metabolic model of Bordetella pertussis (strain ATCC 9797 / DSM 5571 / NCTC 10739 / 18323): 6 reactions and 12 genes.
The model assigns no subsystems; reactions are grouped by the KEGG pathway of their KEGG reaction, so a group may be only a fragment of its pathway. Arrows are two-way because the pipeline did not curate directions.

1. L-glutamate:NAD+ oxidoreductase (deaminating), EC 1.4.1.2, 1.4.1.3, 1.4.1.4
   H2O + NAD(+) + L-glutamate ⇌ H(+) + NADH(2-) + NH4(+) + 2-oxoglutarate  (intracellular)
   Genes: BN118_1258 or BN118_0209 or BN118_1889 or BN118_3551 or BN118_3552

2. Taurine, 2-oxoglutarate:O2 oxidoreductase (sulfite-forming), EC 1.14.11.17
   CO(2) + ammonioacetaldehyde + succinate(2-) + HSO(3)(-) ⇌ 2-oxoglutarate + taurine + dioxygen  (intracellular)
   Genes: BN118_3731

3. (5-L-glutamyl)-peptide:taurine 5-glutamyltransferase, EC 2.3.2.2
   taurine + (5-L-Glutamyl)-peptide ⇌ a peptide + 5-Glutamyl-taurine  (intracellular)
   Genes: BN118_0586 or BN118_2342 or BN118_3172

4. L-Alanine:NAD+ oxidoreductase (deaminating), EC 1.4.1.1
   H2O + L-alanine zwitterion + NAD(+) ⇌ H(+) + NADH(2-) + NH4(+) + pyruvate  (intracellular)
   Genes: BN118_3316

5. acetyl-CoA:phosphate acetyltransferase, EC 2.3.1.8
   CoA + acetyl phosphate(2-) ⇌ acetyl-CoA(4-) + phosphate  (intracellular)
   Genes: BN118_1343

6. ATP:acetate phosphotransferase, EC 2.7.2.1, 2.7.2.15
   acetyl phosphate(2-) + ADP ⇌ acetate + ATP  (intracellular)
   Genes: BN118_1342

Genes: BN118_1258, BN118_0209, BN118_1889, BN118_3551, BN118_3552, BN118_3731, BN118_1343, BN118_0586, BN118_2342, BN118_3172, BN118_1342, BN118_3316

Subsystem: Taurine and hypotaurine metabolism